GCA_000026225.1 (dienerlab/2026_strain_course): trehalose degradation IV
Organism: an organism or community that the file does not name
37 reactions and 1 gene.

1. ATP:D-glucose 6-phosphotransferase (rxn00216_c0), EC 2.7.1.1, 2.7.1.2
   D-Glucose + ATP → H+ + ADP + D-glucose-6-phosphate  (cytosol)
   Genes: CU928158_2_718

2. ITP:D-glucose 6-phosphotransferase (rxn00518_c0), EC 2.7.1.1, 2.7.1.2
   D-Glucose + ITP → H+ + D-glucose-6-phosphate + IDP  (cytosol)
   Genes: CU928158_2_718

3. ATP:D-fructose 6-phosphotransferase (rxn00547_c0), EC 2.7.1.1, 2.7.1.2
   ATP + D-Fructose → H+ + ADP + D-fructose-6-phosphate  (cytosol)
   Genes: CU928158_2_718

4. ITP:D-fructose 6-phosphotransferase (rxn00635_c0), EC 2.7.1.1, 2.7.1.2
   D-Fructose + ITP → H+ + IDP + D-fructose-6-phosphate  (cytosol)
   Genes: CU928158_2_718

5. dATP:D-glucose 6-phosphotransferase (rxn00841_c0), EC 2.7.1.1, 2.7.1.2
   D-Glucose + dATP → H+ + D-glucose-6-phosphate + dADP  (cytosol)
   Genes: CU928158_2_718

6. dATP:D-fructose 6-phosphotransferase (rxn00842_c0), EC 2.7.1.1, 2.7.1.2
   D-Fructose + dATP → H+ + D-fructose-6-phosphate + dADP  (cytosol)
   Genes: CU928158_2_718

7. ATP:D-mannose 6-phosphotransferase (rxn00975_c0), EC 2.7.1.1, 2.7.1.2
   ATP + D-Mannose → H+ + ADP + D-mannose-6-phosphate  (cytosol)
   Genes: CU928158_2_718

8. ITP:D-mannose 6-phosphotransferase (rxn00976_c0), EC 2.7.1.1, 2.7.1.2
   ITP + D-Mannose → H+ + IDP + D-mannose-6-phosphate  (cytosol)
   Genes: CU928158_2_718

9. dATP:D-mannose 6-phosphotransferase (rxn00978_c0), EC 2.7.1.1, 2.7.1.2
   dATP + D-Mannose → H+ + D-mannose-6-phosphate + dADP  (cytosol)
   Genes: CU928158_2_718

10. ATP:beta-D-glucose 6-phosphotransferase (rxn01169_c0), EC 2.7.1.1, 2.7.1.2
   beta-D-Glucose + ATP → H+ + ADP + beta-D-Glucose 6-phosphate  (cytosol)
   Genes: CU928158_2_718

11. ATP:D-glucosamine 6-phosphotransferase (rxn01439_c0), EC 2.7.1.1, 2.7.1.2
   ATP + GLUM → H+ + ADP + D-Glucosamine phosphate  (cytosol)
   Genes: CU928158_2_718

12. ITP:D-glucosamine 6-phosphotransferase (rxn01442_c0), EC 2.7.1.1, 2.7.1.2
   ITP + GLUM → H+ + IDP + D-Glucosamine phosphate  (cytosol)
   Genes: CU928158_2_718

13. dATP:D-glucosamine 6-phosphotransferase (rxn01443_c0), EC 2.7.1.1, 2.7.1.2
   dATP + GLUM → H+ + D-Glucosamine phosphate + dADP  (cytosol)
   Genes: CU928158_2_718

14. ATP:D-hexose 6-phosphotransferase (rxn02042_c0), EC 2.7.1.1, 2.7.1.2
   ATP + D-Hexose → ADP + D-Hexose 6-phosphate  (cytosol)
   Genes: CU928158_2_718

15. ITP:D-hexose 6-phosphotransferase (rxn02043_c0), EC 2.7.1.1, 2.7.1.2
   ITP + D-Hexose → IDP + D-Hexose 6-phosphate  (cytosol)
   Genes: CU928158_2_718

16. dATP:D-hexose 6-phosphotransferase (rxn02044_c0), EC 2.7.1.1, 2.7.1.2
   dATP + D-Hexose → dADP + D-Hexose 6-phosphate  (cytosol)
   Genes: CU928158_2_718

17. ATP:D-hexose 6-phosphotransferase (rxn02057_c0), EC 2.7.1.1, 2.7.1.2
   ATP + Sorbitol → H+ + ADP + Sorbitol 6-phosphate  (cytosol)
   Genes: CU928158_2_718

18. ITP:D-hexose 6-phosphotransferase (rxn02059_c0), EC 2.7.1.1, 2.7.1.2
   ITP + Sorbitol → H+ + IDP + Sorbitol 6-phosphate  (cytosol)
   Genes: CU928158_2_718

19. dATP:D-hexose 6-phosphotransferase (rxn02060_c0), EC 2.7.1.1, 2.7.1.2
   dATP + Sorbitol → H+ + dADP + Sorbitol 6-phosphate  (cytosol)
   Genes: CU928158_2_718

20. ITP:D-glucose 6-phosphotransferase (rxn15058_c0), EC 2.7.1.1, 2.7.1.2
   ITP + ALPHA-D-GLUCOSE → H+ + IDP + 6-O-phosphonato-alpha-D-glucopyranose  (cytosol)
   Genes: CU928158_2_718

21. ITP:D-glucose 6-phosphotransferase (rxn15059_c0), EC 2.7.1.1, 2.7.1.2
   beta-D-Glucose + ITP → H+ + IDP + beta-D-Glucose 6-phosphate  (cytosol)
   Genes: CU928158_2_718

22. ATP:D-fructose 6-phosphotransferase (rxn15081_c0), EC 2.7.1.1, 2.7.1.2
   ATP + D-Fructose → H+ + ADP + 6-O-phosphonato-beta-D-fructofuranose  (cytosol)
   Genes: CU928158_2_718

23. ITP:D-fructose 6-phosphotransferase (rxn15084_c0), EC 2.7.1.1, 2.7.1.2
   D-Fructose + ITP → H+ + IDP + 6-O-phosphonato-beta-D-fructofuranose  (cytosol)
   Genes: CU928158_2_718

24. dATP:D-glucose 6-phosphotransferase (rxn15148_c0), EC 2.7.1.1, 2.7.1.2
   dATP + ALPHA-D-GLUCOSE → H+ + dADP + 6-O-phosphonato-alpha-D-glucopyranose  (cytosol)
   Genes: CU928158_2_718

25. dATP:D-glucose 6-phosphotransferase (rxn15149_c0), EC 2.7.1.1, 2.7.1.2
   beta-D-Glucose + dATP → H+ + dADP + beta-D-Glucose 6-phosphate  (cytosol)
   Genes: CU928158_2_718

26. dATP:D-fructose 6-phosphotransferase (rxn15150_c0), EC 2.7.1.1, 2.7.1.2
   D-Fructose + dATP → H+ + dADP + 6-O-phosphonato-beta-D-fructofuranose  (cytosol)
   Genes: CU928158_2_718

27. ATP:D-mannose 6-phosphotransferase (rxn15173_c0), EC 2.7.1.1, 2.7.1.2
   ATP + ALPHA-D-MANNOSE → H+ + ADP + D-mannose-6-phosphate  (cytosol)
   Genes: CU928158_2_718

28. ATP:D-mannose 6-phosphotransferase (rxn15174_c0), EC 2.7.1.1, 2.7.1.2
   ATP + beta-D-Mannose → H+ + ADP + D-mannose-6-phosphate  (cytosol)
   Genes: CU928158_2_718

29. ITP:D-mannose 6-phosphotransferase (rxn15175_c0), EC 2.7.1.1, 2.7.1.2
   ITP + ALPHA-D-MANNOSE → H+ + IDP + D-mannose-6-phosphate  (cytosol)
   Genes: CU928158_2_718

30. ITP:D-mannose 6-phosphotransferase (rxn15176_c0), EC 2.7.1.1, 2.7.1.2
   ITP + beta-D-Mannose → H+ + IDP + D-mannose-6-phosphate  (cytosol)
   Genes: CU928158_2_718

31. dATP:D-mannose 6-phosphotransferase (rxn15180_c0), EC 2.7.1.1, 2.7.1.2
   dATP + ALPHA-D-MANNOSE → H+ + D-mannose-6-phosphate + dADP  (cytosol)
   Genes: CU928158_2_718

32. dATP:D-mannose 6-phosphotransferase (rxn15181_c0), EC 2.7.1.1, 2.7.1.2
   dATP + beta-D-Mannose → H+ + D-mannose-6-phosphate + dADP  (cytosol)
   Genes: CU928158_2_718

33. ATP:alpha-D-glucose 6-phosphotransferase (rxn15249_c0), EC 2.7.1.1, 2.7.1.2
   ATP + ALPHA-D-GLUCOSE → H+ + ADP + 6-O-phosphonato-alpha-D-glucopyranose  (cytosol)
   Genes: CU928158_2_718

34. ATP:D-glucosamine 6-phosphotransferase (rxn15284_c0), EC 2.7.1.1, 2.7.1.2
   ATP + beta-D-Glucosamine → H+ + ADP + D-Glucosamine phosphate  (cytosol)
   Genes: CU928158_2_718

35. ITP:D-glucosamine 6-phosphotransferase (rxn15287_c0), EC 2.7.1.1, 2.7.1.2
   ITP + beta-D-Glucosamine → H+ + IDP + D-Glucosamine phosphate  (cytosol)
   Genes: CU928158_2_718

36. dATP:D-glucosamine 6-phosphotransferase (rxn15288_c0), EC 2.7.1.1, 2.7.1.2
   dATP + beta-D-Glucosamine → H+ + D-Glucosamine phosphate + dADP  (cytosol)
   Genes: CU928158_2_718

37. ATP:D-fructose 6-phosphotransferase (rxn15435_c0), EC 2.7.1.1, 2.7.1.2
   ATP + FRUCTOSE → H+ + ADP + 6-O-phosphonato-beta-D-fructofuranose  (cytosol)
   Genes: CU928158_2_718